# Metabolic pathways - Aureibacter tunicatorum (part 3 of 7)
KEGG pathway atk01100
Organism: Aureibacter tunicatorum (Prokaryotes > Bacteria > Bacteroidota > Aureibacter)
Projected from a reference pathway through KEGG orthologs, so not all of it need apply to this organism.

## Proline metabolism (module M00972, complete in this genome)
1. L-Ornithine <=> L-Glutamate 5-semialdehyde. L-Ornithine + 2-Oxoglutarate <=> L-Glutamate 5-semialdehyde + L-Glutamate (R00667, EC 2.6.1.13). Catalysed by ornithine--oxo-acid transaminase: rocD (AUTU_06730).
2. L-Glutamate 5-semialdehyde <=> (S)-1-Pyrroline-5-carboxylate. L-Glutamate 5-semialdehyde <=> (S)-1-Pyrroline-5-carboxylate + H2O (R03314). Non-enzymatic.
3. (S)-1-Pyrroline-5-carboxylate <=> L-Proline. L-Proline + NAD+ <=> (S)-1-Pyrroline-5-carboxylate + NADH + H+ (R01248, EC 1.5.1.2). Catalysed by pyrroline-5-carboxylate reductase: proC (AUTU_00950). Alternatively: L-Proline + NADP+ <=> (S)-1-Pyrroline-5-carboxylate + NADPH + H+ (R01251, EC 1.5.1.2). Catalysed by pyrroline-5-carboxylate reductase: proC.
4. L-Proline <=> (S)-1-Pyrroline-5-carboxylate. L-Proline + Quinone <=> (S)-1-Pyrroline-5-carboxylate + Hydroquinone (R01253, EC 1.5.5.2). Catalysed by proline dehydrogenase: putA (AUTU_15150).

## C10-C20 isoprenoid biosynthesis, bacteria (module M00364, complete in this genome)
1. Dimethylallyl diphosphate + Isopentenyl diphosphate <=> Geranyl diphosphate. Dimethylallyl diphosphate + Isopentenyl diphosphate <=> Diphosphate + Geranyl diphosphate (R01658, EC 2.5.1.1). Catalysed by geranylgeranyl diphosphate synthase, type II: AUTU_08530.
2. Geranyl diphosphate + Isopentenyl diphosphate <=> trans,trans-Farnesyl diphosphate. Geranyl diphosphate + Isopentenyl diphosphate <=> Diphosphate + trans,trans-Farnesyl diphosphate (R02003, EC 2.5.1.10). Catalysed by geranylgeranyl diphosphate synthase, type II: AUTU_08530.
3. trans,trans-Farnesyl diphosphate + Isopentenyl diphosphate <=> Geranylgeranyl diphosphate. trans,trans-Farnesyl diphosphate + Isopentenyl diphosphate <=> Diphosphate + Geranylgeranyl diphosphate (R02061, EC 2.5.1.29). Catalysed by geranylgeranyl diphosphate synthase, type II: AUTU_08530.

## Phosphatidylethanolamine (PE) biosynthesis, PA => PS => PE (module M00093, complete in this genome)
1. Phosphatidate <=> CDP-diacylglycerol. CTP + Phosphatidate <=> Diphosphate + CDP-diacylglycerol (R01799, EC 2.7.7.41). Catalysed by phosphatidate cytidylyltransferase: AUTU_37270.
2. CDP-diacylglycerol <=> Phosphatidylserine. CDP-diacylglycerol + L-Serine <=> CMP + Phosphatidylserine (R01800, EC 2.7.8.8). Catalysed by CDP-diacylglycerol---serine O-phosphatidyltransferase: AUTU_36980.
3. Phosphatidylserine <=> Phosphatidylethanolamine. Phosphatidylserine <=> Phosphatidylethanolamine + CO2 (R02055, EC 4.1.1.65). Catalysed by phosphatidylserine decarboxylase: psd (AUTU_45610).

## GDP-Man biosynthesis, Fru-6P => GDP-Man (module M01000, complete in this genome)
1. D-Fructose 6-phosphate <=> D-Mannose 6-phosphate. D-Mannose 6-phosphate <=> D-Fructose 6-phosphate (R00772, EC 5.3.1.8). Catalysed by mannose-6-phosphate isomerase: manA (AUTU_29300).
2. D-Mannose 6-phosphate <=> D-Mannose 1-phosphate (R01818, EC 5.4.2.8). Catalysed by phosphomannomutase: AUTU_01910.
3. D-Mannose 1-phosphate <=> GDP-mannose. GTP + D-Mannose 1-phosphate <=> Diphosphate + GDP-mannose (R00885, EC 2.7.7.13). Catalysed by mannose-1-phosphate guanylyltransferase: AUTU_34390.

## Cysteine biosynthesis, serine => cysteine (module M00021, complete in this genome)
1. L-Serine <=> O-Acetyl-L-serine. L-Serine + Acetyl-CoA <=> O-Acetyl-L-serine + CoA (R00586, EC 2.3.1.30). Catalysed by serine O-acetyltransferase: AUTU_34460, AUTU_38810.
2. O-Acetyl-L-serine + Hydrogen sulfide <=> L-Cysteine. O-Acetyl-L-serine + Hydrogen sulfide <=> L-Cysteine + Acetate (R00897, EC 2.5.1.47). Catalysed by cysteine synthase: cysK (AUTU_00340).

## Phosphate acetyltransferase-acetate kinase pathway, acetyl-CoA => acetate (module M00579, complete in this genome)
1. Acetyl-CoA <=> Acetyl phosphate. Acetyl-CoA + Orthophosphate <=> CoA + Acetyl phosphate (R00230, EC 2.3.1.8). Catalysed by phosphate acetyltransferase: AUTU_21840.
2. Acetyl phosphate <=> Acetate. ATP + Acetate <=> ADP + Acetyl phosphate (R00315, EC 2.7.2.1). Catalysed by acetate kinase: ackA (AUTU_21860).

## GDP-L-Fuc biosynthesis, GDP-Man => GDP-L-Fuc (module M01016, complete in this genome)
1. GDP-mannose <=> GDP-4-dehydro-6-deoxy-D-mannose. GDP-mannose <=> GDP-4-dehydro-6-deoxy-D-mannose + H2O (R00888, EC 4.2.1.47). Catalysed by GDPmannose 4,6-dehydratase: gmd (AUTU_16660).
2. GDP-4-dehydro-6-deoxy-D-mannose <=> GDP-L-fucose. GDP-L-fucose + NADP+ <=> GDP-4-dehydro-6-deoxy-D-mannose + NADPH + H+ (R05692, EC 1.1.1.271). Catalysed by GDP-L-fucose synthase: fcl (AUTU_16670).

## UDP-GlcA/GalA biosynthesis, UDP-Glc => UDP-GlcA => UDP-GalA (module M00999, complete in this genome)
1. UDP-glucose <=> UDP-glucuronate. UDP-glucose + H2O + 2 NAD+ <=> UDP-glucuronate + 2 NADH + 2 H+ (R00286, EC 1.1.1.22). Catalysed by UDPglucose 6-dehydrogenase: ugd (AUTU_43730).
2. UDP-glucuronate <=> UDP-D-galacturonate (R01385, EC 5.1.3.6). Catalysed by UDP-glucuronate 4-epimerase: AUTU_43720.

## UDP-ManNAcA biosynthesis, UDP-GlcNAc => UDP-ManNAcA (module M01014, complete in this genome)
1. UDP-N-acetyl-alpha-D-glucosamine <=> UDP-N-acetyl-D-mannosamine (R00420, EC 5.1.3.14). Catalysed by UDP-N-acetylglucosamine 2-epimerase (non-hydrolysing): AUTU_34520.
2. UDP-N-acetyl-D-mannosamine <=> UDP-N-acetyl-D-mannosaminouronate. UDP-N-acetyl-D-mannosamine + 2 NAD+ + H2O <=> UDP-N-acetyl-D-mannosaminouronate + 2 NADH + 2 H+ (R03317, EC 1.1.1.336). Catalysed by UDP-N-acetyl-D-mannosaminuronic acid dehydrogenase: AUTU_34510.

## Heme biosynthesis, plants and bacteria, glutamate => heme (module M00121, partly present)
1. L-Glutamate <=> L-Glutamyl-tRNA(Glu). tRNA(Glu) + L-Glutamate + ATP <=> L-Glutamyl-tRNA(Glu) + Diphosphate + AMP (R05578, EC 6.1.1.17). Catalysed by glutamyl-tRNA synthetase: gltX (AUTU_01250).
2. L-Glutamyl-tRNA(Glu) <=> (S)-4-Amino-5-oxopentanoate. L-Glutamyl-tRNA(Glu) + NADPH + H+ <=> (S)-4-Amino-5-oxopentanoate + tRNA(Glu) + NADP+ (R04109, EC 1.2.1.70). Catalysed by glutamyl-tRNA reductase: hemA (AUTU_37560).
3. (S)-4-Amino-5-oxopentanoate <=> 5-Aminolevulinate. 5-Aminolevulinate <=> (S)-4-Amino-5-oxopentanoate (R02272, EC 5.4.3.8). Catalysed by glutamate-1-semialdehyde 2,1-aminomutase: hemL (AUTU_27050).
4. 5-Aminolevulinate <=> Porphobilinogen. 2 5-Aminolevulinate <=> Porphobilinogen + 2 H2O (R00036, EC 4.2.1.24). Catalysed by porphobilinogen synthase: hemB (AUTU_06450).
5. Porphobilinogen <=> Hydroxymethylbilane. 4 Porphobilinogen + H2O <=> Hydroxymethylbilane + 4 Ammonia (R00084, EC 2.5.1.61). Catalysed by hydroxymethylbilane synthase: hemC (AUTU_35140).
6. Hydroxymethylbilane <=> Uroporphyrinogen III. Hydroxymethylbilane <=> Uroporphyrinogen III + H2O (R03165, EC 4.2.1.75). Catalysed by uroporphyrinogen-III synthase: AUTU_36840.
7. Uroporphyrinogen III <=> Coproporphyrinogen III. Uroporphyrinogen III <=> Coproporphyrinogen III + 4 CO2 (R03197, EC 4.1.1.37). Catalysed by uroporphyrinogen decarboxylase: hemE (AUTU_10560).
8. Coproporphyrinogen III <=> Protoporphyrinogen IX. Coproporphyrinogen III + Oxygen <=> Protoporphyrinogen IX + 2 CO2 + 2 H2O (R03220, EC 1.3.3.3). Catalysed by coproporphyrinogen III oxidase: hemF (AUTU_16770). Alternatively: Coproporphyrinogen III + 2 S-Adenosyl-L-methionine <=> Protoporphyrinogen IX + 2 CO2 + 2 L-Methionine + 2 5'-Deoxyadenosine (R06895, EC 1.3.98.3). Catalysed by oxygen-independent coproporphyrinogen III oxidase: AUTU_18270, hemN (AUTU_32380).
9. Protoporphyrinogen IX <=> Protoporphyrin. Reaction R03222 or R09489 or R12605. No gene is listed for this step.
10. Protoporphyrin <=> Heme. Protoporphyrin + Fe2+ <=> Heme + 2 H+ (R00310, EC 4.98.1.1). Catalysed by protoporphyrin/coproporphyrin ferrochelatase: hemH (AUTU_37250).

## KDO2-lipid A biosynthesis, Raetz pathway, LpxL-LpxM type (module M00060, partly present)
1. UDP-N-acetyl-alpha-D-glucosamine <=> UDP-3-O-(3-hydroxytetradecanoyl)-N-acetylglucosamine. (3R)-3-Hydroxytetradecanoyl-[acyl-carrier protein] + UDP-N-acetyl-alpha-D-glucosamine <=> Acyl-carrier protein + UDP-3-O-(3-hydroxytetradecanoyl)-N-acetylglucosamine (R04567, EC 2.3.1.129). Catalysed by UDP-N-acetylglucosamine acyltransferase: lpxA (AUTU_11240).
2. UDP-3-O-(3-hydroxytetradecanoyl)-N-acetylglucosamine <=> UDP-3-O-(3-hydroxytetradecanoyl)-D-glucosamine. UDP-3-O-(3-hydroxytetradecanoyl)-N-acetylglucosamine + H2O <=> UDP-3-O-(3-hydroxytetradecanoyl)-D-glucosamine + Acetate (R04587, EC 3.5.1.108). Catalysed by UDP-3-O-[3-hydroxymyristoyl] N-acetylglucosamine deacetylase / 3-hydroxyacyl-[acyl-carrier-protein] dehydratase: fabZ.
3. UDP-3-O-(3-hydroxytetradecanoyl)-D-glucosamine <=> UDP-2,3-bis(3-hydroxytetradecanoyl)glucosamine. UDP-3-O-(3-hydroxytetradecanoyl)-D-glucosamine + (3R)-3-Hydroxytetradecanoyl-[acyl-carrier protein] <=> UDP-2,3-bis(3-hydroxytetradecanoyl)glucosamine + Acyl-carrier protein (R04550, EC 2.3.1.191). Catalysed by UDP-3-O-[3-hydroxymyristoyl] glucosamine N-acyltransferase: lpxD (AUTU_11220).
4. UDP-2,3-bis(3-hydroxytetradecanoyl)glucosamine <=> Lipid X. UDP-2,3-bis(3-hydroxytetradecanoyl)glucosamine + H2O <=> UMP + Lipid X (R04549, EC 3.6.1.54). Catalysed by UDP-2,3-diacylglucosamine hydrolase: lpxH (AUTU_02850).
5. UDP-2,3-bis(3-hydroxytetradecanoyl)glucosamine + Lipid X <=> Lipid A disaccharide. UDP-2,3-bis(3-hydroxytetradecanoyl)glucosamine + Lipid X <=> UDP + Lipid A disaccharide (R04606, EC 2.4.1.182). Catalysed by lipid-A-disaccharide synthase: lpxB (AUTU_11450).
6. Lipid A disaccharide <=> 2,3,2'3'-Tetrakis(3-hydroxytetradecanoyl)-D-glucosaminyl-1,6-beta-D-glucosamine 1,4'-bisphosphate. ATP + Lipid A disaccharide <=> ADP + 2,3,2'3'-Tetrakis(3-hydroxytetradecanoyl)-D-glucosaminyl-1,6-beta-D-glucosamine 1,4'-bisphosphate (R04657, EC 2.7.1.130). Catalysed by tetraacyldisaccharide 4'-kinase: lpxK (AUTU_24810).
7. 2,3,2'3'-Tetrakis(3-hydroxytetradecanoyl)-D-glucosaminyl-1,6-beta-D-glucosamine 1,4'-bisphosphate <=> 3-Deoxy-D-manno-octulosonyl-lipid IV(A). 2,3,2'3'-Tetrakis(3-hydroxytetradecanoyl)-D-glucosaminyl-1,6-beta-D-glucosamine 1,4'-bisphosphate + CMP-3-deoxy-D-manno-octulosonate <=> 3-Deoxy-D-manno-octulosonyl-lipid IV(A) + CMP (R04658, EC 2.4.99.12). Catalysed by 3-deoxy-D-manno-octulosonic-acid transferase: AUTU_05650.
8. 3-Deoxy-D-manno-octulosonyl-lipid IV(A) <=> KDO2-lipid IVA. 3-Deoxy-D-manno-octulosonyl-lipid IV(A) + CMP-3-deoxy-D-manno-octulosonate <=> KDO2-lipid IVA + CMP (R05074, EC 2.4.99.13). Catalysed by 3-deoxy-D-manno-octulosonic-acid transferase: AUTU_05650.
9. KDO2-lipid IVA <=> Lauroyl-KDO2-lipid IV(A). Dodecanoyl-[acyl-carrier protein] + KDO2-lipid IVA <=> Lauroyl-KDO2-lipid IV(A) + Acyl-carrier protein (R05146, EC 2.3.1.241). Catalysed by Kdo2-lipid IVA lauroyltransferase/acyltransferase: AUTU_02560, AUTU_05280, AUTU_40530, AUTU_40580.
10. Lauroyl-KDO2-lipid IV(A) <=> KDO2-lipid A. Reaction R05075. No gene is listed for this step.

## Lysine biosynthesis, succinyl-DAP pathway, aspartate => lysine (module M00016, partly present)
1. L-Aspartate <=> 4-Phospho-L-aspartate. Reaction R00480 (AUTU_37930, thrA), as in step 1 of module M00527.
2. 4-Phospho-L-aspartate <=> L-Aspartate 4-semialdehyde. Reaction R02291 (asd), as in step 2 of module M00527.
3. L-Aspartate 4-semialdehyde <=> (2S,4S)-4-Hydroxy-2,3,4,5-tetrahydrodipicolinate. Reaction R10147 (dapA), as in step 3 of module M00527.
4. (2S,4S)-4-Hydroxy-2,3,4,5-tetrahydrodipicolinate <=> 2,3,4,5-Tetrahydrodipicolinate. Reaction R04198 (dapB), as in step 4 of module M00527. Alternatively: Reaction R04199 (dapB), as in step 4 of module M00527.
5. 2,3,4,5-Tetrahydrodipicolinate <=> N-Succinyl-2-L-amino-6-oxoheptanedioate. Succinyl-CoA + 2,3,4,5-Tetrahydrodipicolinate + H2O <=> CoA + N-Succinyl-2-L-amino-6-oxoheptanedioate (R04365, EC 2.3.1.117). Catalysed by 2,3,4,5-tetrahydropyridine-2,6-dicarboxylate N-succinyltransferase: dapD (AUTU_21450).
6. N-Succinyl-2-L-amino-6-oxoheptanedioate <=> N-Succinyl-LL-2,6-diaminoheptanedioate. N-Succinyl-LL-2,6-diaminoheptanedioate + 2-Oxoglutarate <=> N-Succinyl-2-L-amino-6-oxoheptanedioate + L-Glutamate (R04475, EC 2.6.1.17). Catalysed by acetylornithine/N-succinyldiaminopimelate aminotransferase: argD_1 (AUTU_17130).
7. N-Succinyl-LL-2,6-diaminoheptanedioate <=> LL-2,6-Diaminoheptanedioate. Reaction R02734. No gene is listed for this step.
8. LL-2,6-Diaminoheptanedioate <=> meso-2,6-Diaminoheptanedioate. Reaction R02735 (dapF), as in step 6 of module M00527.
9. meso-2,6-Diaminoheptanedioate <=> L-Lysine. Reaction R00451 (AUTU_39490, AUTU_47560), as in step 7 of module M00527.

## Cobalamin biosynthesis, anaerobic, uroporphyrinogen III => sirohydrochlorin => cobyrinate a,c-diamide (module M00924, partly present)
1. Uroporphyrinogen III <=> Precorrin 2. 2 S-Adenosyl-L-methionine + Uroporphyrinogen III <=> 2 S-Adenosyl-L-homocysteine + Precorrin 2 (R03194, EC 2.1.1.107). Catalysed by uroporphyrin-III C-methyltransferase: AUTU_47360.
2. Precorrin 2 <=> Sirohydrochlorin. Precorrin 2 + NAD+ <=> Sirohydrochlorin + NADH + H+ (R03947, EC 1.3.1.76). Catalysed by precorrin-2 dehydrogenase: cysG (AUTU_47370).
3. Sirohydrochlorin <=> Cobalt-sirohydrochlorin. Sirohydrochlorin + Cobalt ion <=> Cobalt-sirohydrochlorin + 2 H+ (R05807, EC 4.99.1.3). Catalysed by sirohydrochlorin cobaltochelatase: AUTU_00610.
4. Cobalt-sirohydrochlorin <=> Cobalt-factor III. Cobalt-sirohydrochlorin + S-Adenosyl-L-methionine <=> Cobalt-factor III + S-Adenosyl-L-homocysteine (R05808, EC 2.1.1.151). Catalysed by precorrin-2/cobalt-factor-2 C20-methyltransferase: cbiL (AUTU_00620).
5. Cobalt-factor III <=> Cobalt-precorrin 4. Reaction R11580. No gene is listed for this step.
6. Cobalt-precorrin 4 <=> Cobalt-precorrin 5A. Reaction R05810. No gene is listed for this step.
7. Cobalt-precorrin 5A <=> Cobalt-precorrin 5B. Reaction R07772. No gene is listed for this step.
8. Cobalt-precorrin 5B <=> Cobalt-precorrin 6. Cobalt-precorrin 5B + S-Adenosyl-L-methionine <=> Cobalt-precorrin 6 + S-Adenosyl-L-homocysteine (R07773, EC 2.1.1.195). Catalysed by cobalt-precorrin-5B (C1)-methyltransferase: AUTU_00670.
9. Cobalt-precorrin 6 <=> Cobalt-dihydro-precorrin 6. Cobalt-precorrin 6 + NADH + H+ <=> Cobalt-dihydro-precorrin 6 + NAD+ (R05812, EC 1.3.1.106). Catalysed by precorrin-6A/cobalt-precorrin-6A reductase: AUTU_00660.
10. Cobalt-dihydro-precorrin 6 <=> Cobalt-precorrin 7. Cobalt-dihydro-precorrin 6 + S-Adenosyl-L-methionine <=> Cobalt-precorrin 7 + S-Adenosyl-L-homocysteine + CO2 (R07774, EC 2.1.1.196). Catalysed by precorrin-6B C5,15-methyltransferase / cobalt-precorrin-6B C5,C15-methyltransferase: cbiET_1 (AUTU_00640), cbiET_2 (AUTU_47020).
11. Cobalt-precorrin 7 <=> Cobalt-precorrin 8. Cobalt-precorrin 7 + S-Adenosyl-L-methionine <=> Cobalt-precorrin 8 + S-Adenosyl-L-homocysteine (R07775, EC 2.1.1.289). Catalysed by precorrin-6B C5,15-methyltransferase / cobalt-precorrin-6B C5,C15-methyltransferase: cbiET_1, cbiET_2.
12. Cobalt-precorrin 8 <=> Cobyrinate. Reaction R05814. No gene is listed for this step.
13. Cobyrinate <=> Cob(II)yrinate a,c diamide. Cobyrinate + 2 L-Glutamine + 2 ATP + 2 H2O <=> Cob(II)yrinate a,c diamide + 2 L-Glutamate + 2 ADP + 2 Orthophosphate (R05815, EC 6.3.5.11). Catalysed by cobyrinic acid a,c-diamide synthase: cbiA-1 (AUTU_00700).

## Riboflavin biosynthesis, plants and bacteria, GTP => riboflavin/FMN/FAD (module M00125, partly present)
1. GTP <=> 2,5-Diamino-6-(5-phospho-D-ribosylamino)pyrimidin-4(3H)-one. GTP + 4 H2O <=> Formate + 2,5-Diamino-6-(5-phospho-D-ribosylamino)pyrimidin-4(3H)-one + 2 Orthophosphate (R00425, EC 3.5.4.25). Catalysed by 3,4-dihydroxy 2-butanone 4-phosphate synthase / GTP cyclohydrolase II: ribBA (AUTU_24690).
2. 2,5-Diamino-6-(5-phospho-D-ribosylamino)pyrimidin-4(3H)-one <=> 5-Amino-6-(5'-phosphoribosylamino)uracil. 2,5-Diamino-6-(5-phospho-D-ribosylamino)pyrimidin-4(3H)-one + H2O <=> 5-Amino-6-(5'-phosphoribosylamino)uracil + Ammonia (R03459, EC 3.5.4.26). Catalysed by diaminohydroxyphosphoribosylaminopyrimidine deaminase / 5-amino-6-(5-phosphoribosylamino)uracil reductase: ribD (AUTU_33780).
3. 5-Amino-6-(5'-phosphoribosylamino)uracil <=> 5-Amino-6-(5'-phospho-D-ribitylamino)uracil. 5-Amino-6-(5'-phospho-D-ribitylamino)uracil + NADP+ <=> 5-Amino-6-(5'-phosphoribosylamino)uracil + NADPH + H+ (R03458, EC 1.1.1.193). Catalysed by diaminohydroxyphosphoribosylaminopyrimidine deaminase / 5-amino-6-(5-phosphoribosylamino)uracil reductase: ribD.
4. 5-Amino-6-(5'-phospho-D-ribitylamino)uracil <=> 5-Amino-6-(1-D-ribitylamino)uracil. Reaction R07280. No gene is listed for this step.
5. New starting compound: D-Ribulose 5-phosphate <=> L-3,4-Dihydroxybutan-2-one 4-phosphate. D-Ribulose 5-phosphate <=> L-3,4-Dihydroxybutan-2-one 4-phosphate + Formate (R07281, EC 4.1.99.12). Catalysed by 3,4-dihydroxy 2-butanone 4-phosphate synthase: ribB (AUTU_27830); 3,4-dihydroxy 2-butanone 4-phosphate synthase / GTP cyclohydrolase II: ribBA.
6. 5-Amino-6-(1-D-ribitylamino)uracil + L-3,4-Dihydroxybutan-2-one 4-phosphate <=> 6,7-Dimethyl-8-(D-ribityl)lumazine. 5-Amino-6-(1-D-ribitylamino)uracil + L-3,4-Dihydroxybutan-2-one 4-phosphate <=> 6,7-Dimethyl-8-(D-ribityl)lumazine + 2 H2O + Orthophosphate (R04457, EC 2.5.1.78). Catalysed by 6,7-dimethyl-8-ribityllumazine synthase: ribH (AUTU_37920).
7. 6,7-Dimethyl-8-(D-ribityl)lumazine <=> Riboflavin. 2 6,7-Dimethyl-8-(D-ribityl)lumazine <=> Riboflavin + 5-Amino-6-(1-D-ribitylamino)uracil (R00066, EC 2.5.1.9). Catalysed by riboflavin synthase: ribE (AUTU_02180).
8. Riboflavin <=> FMN. ATP + Riboflavin <=> ADP + FMN (R00549, EC 2.7.1.26). Catalysed by riboflavin kinase / FMN adenylyltransferase: ribF (AUTU_18090).
9. FMN <=> FAD. ATP + FMN <=> Diphosphate + FAD (R00161, EC 2.7.7.2). Catalysed by riboflavin kinase / FMN adenylyltransferase: ribF.

## Menaquinone biosynthesis, chorismate (+ polyprenyl-PP) => menaquinol (module M00116, partly present)
1. Chorismate <=> Isochorismate (R01717, EC 5.4.4.2). Catalysed by isochorismate synthase: AUTU_24850.
2. Isochorismate <=> 2-Succinyl-5-enolpyruvyl-6-hydroxy-3-cyclohexene-1-carboxylate. Isochorismate + 2-Oxoglutarate <=> 2-Succinyl-5-enolpyruvyl-6-hydroxy-3-cyclohexene-1-carboxylate + CO2 (R08165, EC 2.2.1.9). Catalysed by 2-succinyl-5-enolpyruvyl-6-hydroxy-3-cyclohexene-1-carboxylate synthase: menD (AUTU_21170).
3. 2-Succinyl-5-enolpyruvyl-6-hydroxy-3-cyclohexene-1-carboxylate <=> (1R,6R)-6-Hydroxy-2-succinylcyclohexa-2,4-diene-1-carboxylate. Reaction R08166. No gene is listed for this step.
4. (1R,6R)-6-Hydroxy-2-succinylcyclohexa-2,4-diene-1-carboxylate <=> 2-Succinylbenzoate. 2-Succinylbenzoate + H2O <=> (1R,6R)-6-Hydroxy-2-succinylcyclohexa-2,4-diene-1-carboxylate (R04031, EC 4.2.1.113). Catalysed by o-succinylbenzoate synthase: menC (AUTU_17450).
5. 2-Succinylbenzoate <=> 2-Succinylbenzoyl-CoA. ATP + 2-Succinylbenzoate + CoA <=> AMP + Diphosphate + 2-Succinylbenzoyl-CoA (R04030, EC 6.2.1.26). Catalysed by o-succinylbenzoate---CoA ligase: menE (AUTU_18490).
6. 2-Succinylbenzoyl-CoA <=> 1,4-Dihydroxy-2-naphthoyl-CoA. 2-Succinylbenzoyl-CoA <=> 1,4-Dihydroxy-2-naphthoyl-CoA + H2O (R07263, EC 4.1.3.36). Catalysed by naphthoate synthase: menB (AUTU_14100).
7. 1,4-Dihydroxy-2-naphthoyl-CoA <=> 1,4-Dihydroxy-2-naphthoate. 1,4-Dihydroxy-2-naphthoyl-CoA + H2O <=> 1,4-Dihydroxy-2-naphthoate + CoA (R07262, EC 3.1.2.28). Catalysed by 1,4-dihydroxy-2-naphthoyl-CoA hydrolase: AUTU_24840.
8. 1,4-Dihydroxy-2-naphthoate + all-trans-Polyprenyl diphosphate <=> Demethylmenaquinol. all-trans-Polyprenyl diphosphate + 1,4-Dihydroxy-2-naphthoate <=> Demethylmenaquinol + Diphosphate + CO2 (R10757, EC 2.5.1.74). Catalysed by 1,4-dihydroxy-2-naphthoate polyprenyltransferase: menA (AUTU_11670).
9. Demethylmenaquinol <=> Menaquinol. Demethylmenaquinol + S-Adenosyl-L-methionine <=> Menaquinol + S-Adenosyl-L-homocysteine (R09736, EC 2.1.1.163). Catalysed by demethylmenaquinone methyltransferase / 2-methoxy-6-polyprenyl-1,4-benzoquinol methylase: menG (AUTU_06940).

## Methionine biosynthesis, aspartate => homoserine => methionine (module M00017, partly present)
1. L-Aspartate <=> 4-Phospho-L-aspartate. Reaction R00480 (AUTU_37930, thrA), as in step 1 of module M00527.
2. 4-Phospho-L-aspartate <=> L-Aspartate 4-semialdehyde. Reaction R02291 (asd), as in step 2 of module M00527.
3. L-Aspartate 4-semialdehyde <=> L-Homoserine. Reaction R01773 (thrA), as in step 3 of module M00018. Alternatively: Reaction R01775 (thrA), as in step 3 of module M00018.
4. L-Homoserine <=> O-Succinyl-L-homoserine. Succinyl-CoA + L-Homoserine <=> CoA + O-Succinyl-L-homoserine (R01777, EC 2.3.1.46). Catalysed by homoserine O-acetyltransferase/O-succinyltransferase: metX (AUTU_02260).
5. O-Succinyl-L-homoserine <=> L-Cystathionine. Reaction R03260. No gene is listed for this step.
6. From the product of step 3: L-Homoserine <=> O-Phospho-L-homoserine. Reaction R01771 (thrB_1, thrB_2), as in step 4 of module M00018.
7. O-Phospho-L-homoserine <=> L-Cystathionine. Reaction R13363. No gene is listed for this step.
8. L-Cystathionine <=> L-Homocysteine. L-Cystathionine + H2O <=> L-Homocysteine + Ammonia + Pyruvate (R01286, EC 4.4.1.13). Catalysed by cysteine-S-conjugate beta-lyase: AUTU_17520.
9. L-Homocysteine <=> L-Methionine. 5-Methyltetrahydrofolate + L-Homocysteine <=> Tetrahydrofolate + L-Methionine (R00946, EC 2.1.1.13). Catalysed by 5-methyltetrahydrofolate--homocysteine methyltransferase: metH (AUTU_06290).

## Shikimate pathway, phosphoenolpyruvate + erythrose-4P => chorismate (module M00022, partly present)
1. Phosphoenolpyruvate + D-Erythrose 4-phosphate <=> 2-Dehydro-3-deoxy-D-arabino-heptonate 7-phosphate. Phosphoenolpyruvate + D-Erythrose 4-phosphate + H2O <=> 2-Dehydro-3-deoxy-D-arabino-heptonate 7-phosphate + Orthophosphate (R01826, EC 2.5.1.54). Catalysed by 3-deoxy-7-phosphoheptulonate synthase: aroF1 (AUTU_23570).
2. 2-Dehydro-3-deoxy-D-arabino-heptonate 7-phosphate <=> 3-Dehydroquinate. 2-Dehydro-3-deoxy-D-arabino-heptonate 7-phosphate <=> 3-Dehydroquinate + Orthophosphate (R03083, EC 4.2.3.4). Catalysed by 3-dehydroquinate synthase: aroB_1 (AUTU_15130), aroB_2 (AUTU_40280).
3. 3-Dehydroquinate <=> 3-Dehydroshikimate. 3-Dehydroquinate <=> 3-Dehydroshikimate + H2O (R03084, EC 4.2.1.10). Catalysed by 3-dehydroquinate dehydratase II: aroQ (AUTU_25380).
4. 3-Dehydroshikimate <=> Shikimate. Reaction R02413. No gene is listed for this step.
5. Shikimate <=> Shikimate 3-phosphate. ATP + Shikimate <=> ADP + Shikimate 3-phosphate (R02412, EC 2.7.1.71). Catalysed by shikimate kinase: aroK (AUTU_03640).
6. Shikimate 3-phosphate <=> 5-O-(1-Carboxyvinyl)-3-phosphoshikimate. Phosphoenolpyruvate + Shikimate 3-phosphate <=> Orthophosphate + 5-O-(1-Carboxyvinyl)-3-phosphoshikimate (R03460, EC 2.5.1.19). Catalysed by 3-phosphoshikimate 1-carboxyvinyltransferase: aroA (AUTU_16080).
7. 5-O-(1-Carboxyvinyl)-3-phosphoshikimate <=> Chorismate. 5-O-(1-Carboxyvinyl)-3-phosphoshikimate <=> Chorismate + Orthophosphate (R01714, EC 4.2.3.5). Catalysed by chorismate synthase: aroC (AUTU_28630).

## Thiamine biosynthesis, prokaryotes, AIR (+ DXP/tyrosine) => TMP/TPP (module M00127, partly present)
1. Sulfur-carrier protein <=> Adenylyl-[sulfur-carrier protein]. Reaction R07459. No gene is listed for this step.
2. Adenylyl-[sulfur-carrier protein] <=> Thiocarboxy-[sulfur-carrier protein]. Reaction R07461. No gene is listed for this step.
3. New starting compound: L-Tyrosine <=> Iminoglycine. L-Tyrosine + S-Adenosyl-L-methionine + Reduced acceptor <=> Iminoglycine + 4-Cresol + 5'-Deoxyadenosine + L-Methionine + Acceptor (R10246, EC 4.1.99.19). Catalysed by 2-iminoacetate synthase: thiH (AUTU_47780).
4. 1-Deoxy-D-xylulose 5-phosphate + Iminoglycine + Thiocarboxy-[sulfur-carrier protein] <=> 2-[(2R,5Z)-2-Carboxy-4-methylthiazol-5(2H)-ylidene]ethyl phosphate. 1-Deoxy-D-xylulose 5-phosphate + Iminoglycine + Thiocarboxy-[sulfur-carrier protein] <=> 2-[(2R,5Z)-2-Carboxy-4-methylthiazol-5(2H)-ylidene]ethyl phosphate + Sulfur-carrier protein + 2 H2O (R10247, EC 2.8.1.10). Catalysed by thiazole synthase: thiG (AUTU_47770).
5. 2-[(2R,5Z)-2-Carboxy-4-methylthiazol-5(2H)-ylidene]ethyl phosphate <=> 2-(2-Carboxy-4-methylthiazol-5-yl)ethyl phosphate. Reaction R09977. No gene is listed for this step.
6. New starting compound: Aminoimidazole ribotide <=> 4-Amino-2-methyl-5-(phosphooxymethyl)pyrimidine. Aminoimidazole ribotide + S-Adenosyl-L-methionine <=> 4-Amino-2-methyl-5-(phosphooxymethyl)pyrimidine + 5'-Deoxyadenosine + L-Methionine + Formate + CO (R03472, EC 4.1.99.17). Catalysed by phosphomethylpyrimidine synthase: thiC (AUTU_47750).
7. 4-Amino-2-methyl-5-(phosphooxymethyl)pyrimidine <=> 4-Amino-5-hydroxymethyl-2-methylpyrimidine diphosphate. ATP + 4-Amino-2-methyl-5-(phosphooxymethyl)pyrimidine <=> ADP + 4-Amino-5-hydroxymethyl-2-methylpyrimidine diphosphate (R04509, EC 2.7.4.7). Catalysed by hydroxymethylpyrimidine/phosphomethylpyrimidine kinase: AUTU_07640.
8. 4-Amino-5-hydroxymethyl-2-methylpyrimidine diphosphate + 2-(2-Carboxy-4-methylthiazol-5-yl)ethyl phosphate <=> Thiamin monophosphate. 4-Amino-5-hydroxymethyl-2-methylpyrimidine diphosphate + 2-(2-Carboxy-4-methylthiazol-5-yl)ethyl phosphate <=> Thiamin monophosphate + Diphosphate + CO2 (R10712, EC 2.5.1.3). Catalysed by thiamine-phosphate pyrophosphorylase: AUTU_47500, thiE (AUTU_47760).
9. Thiamin monophosphate <=> Thiamin diphosphate. ATP + Thiamin monophosphate <=> ADP + Thiamin diphosphate (R00617, EC 2.7.4.16). Catalysed by thiamine-monophosphate kinase: thiL (AUTU_24470).

## De novo pyrimidine biosynthesis, glutamine (+ PRPP) => UMP (module M00051, partly present)
1. L-Glutamine <=> Carbamoyl phosphate. 2 ATP + L-Glutamine + HCO3- + H2O <=> 2 ADP + Orthophosphate + L-Glutamate + Carbamoyl phosphate (R00575, EC 6.3.5.5). Catalysed by carbamoyl-phosphate synthase large subunit: carB (AUTU_36430); carbamoyl-phosphate synthase small subunit: carA (AUTU_05060).
2. Carbamoyl phosphate <=> N-Carbamoyl-L-aspartate. Carbamoyl phosphate + L-Aspartate <=> Orthophosphate + N-Carbamoyl-L-aspartate (R01397, EC 2.1.3.2). Catalysed by aspartate carbamoyltransferase catalytic subunit: pyrB (AUTU_19820).
3. N-Carbamoyl-L-aspartate <=> (S)-Dihydroorotate. (S)-Dihydroorotate + H2O <=> N-Carbamoyl-L-aspartate (R01993, EC 3.5.2.3). Catalysed by dihydroorotase: pyrC2 (AUTU_10670), pyrC1 (AUTU_36280).
4. (S)-Dihydroorotate <=> Orotate. (S)-Dihydroorotate + Quinone <=> Orotate + Hydroquinone (R01868, EC 1.3.5.2). Catalysed by dihydroorotate dehydrogenase: pyrD (AUTU_34240).
5. Orotate + 5-Phospho-alpha-D-ribose 1-diphosphate <=> Orotidine 5'-phosphate. Orotidine 5'-phosphate + Diphosphate <=> Orotate + 5-Phospho-alpha-D-ribose 1-diphosphate (R01870, EC 2.4.2.10). Catalysed by orotate phosphoribosyltransferase: pyrE (AUTU_08010).
6. Orotidine 5'-phosphate <=> UMP. Orotidine 5'-phosphate <=> UMP + CO2 (R00965, EC 4.1.1.23). Catalysed by orotidine-5'-phosphate decarboxylase: pyrF (AUTU_08600).

## Pimeloyl-ACP biosynthesis, BioC-BioH pathway, malonyl-ACP => pimeloyl-ACP (module M00572, partly present)
1. Malonyl-[acyl-carrier protein] <=> Malonyl-[acp] methyl ester. S-Adenosyl-L-methionine + Malonyl-[acyl-carrier protein] <=> S-Adenosyl-L-homocysteine + Malonyl-[acp] methyl ester (R09543, EC 2.1.1.197). Catalysed by malonyl-CoA O-methyltransferase: bioC (AUTU_15520).
2. Malonyl-[acp] methyl ester <=> 3-Ketoglutaryl-[acp] methyl ester. Malonyl-[acp] methyl ester + Malonyl-[acyl-carrier protein] <=> 3-Ketoglutaryl-[acp] methyl ester + CO2 + Acyl-carrier protein (R10115, EC 2.3.1.179). Catalysed by 3-oxoacyl-[acyl-carrier-protein] synthase II: fabF.
3. 3-Ketoglutaryl-[acp] methyl ester <=> 3-Hydroxyglutaryl-[acp] methyl ester. 3-Ketoglutaryl-[acp] methyl ester + NADPH + H+ <=> 3-Hydroxyglutaryl-[acp] methyl ester + NADP+ (R10116, EC 1.1.1.100). Catalysed by 3-oxoacyl-[acyl-carrier protein] reductase: AUTU_00960, AUTU_04200.
4. 3-Hydroxyglutaryl-[acp] methyl ester <=> Enoylglutaryl-[acp] methyl ester. Reaction R10117. No gene is listed for this step.
5. Enoylglutaryl-[acp] methyl ester <=> Glutaryl-[acp] methyl ester. Reaction R10118. No gene is listed for this step.
6. Glutaryl-[acp] methyl ester <=> 3-Ketopimeloyl-[acp] methyl ester. Glutaryl-[acp] methyl ester + Malonyl-[acyl-carrier protein] <=> 3-Ketopimeloyl-[acp] methyl ester + CO2 + Acyl-carrier protein (R10119, EC 2.3.1.179). Catalysed by 3-oxoacyl-[acyl-carrier-protein] synthase II: fabF.
7. 3-Ketopimeloyl-[acp] methyl ester <=> 3-Hydroxypimeloyl-[acp] methyl ester. 3-Ketopimeloyl-[acp] methyl ester + NADPH + H+ <=> 3-Hydroxypimeloyl-[acp] methyl ester + NADP+ (R10120, EC 1.1.1.100). Catalysed by 3-oxoacyl-[acyl-carrier protein] reductase: AUTU_00960, AUTU_04200.
8. 3-Hydroxypimeloyl-[acp] methyl ester <=> Enoylpimeloyl-[acp] methyl ester. Reaction R10121. No gene is listed for this step.
9. Enoylpimeloyl-[acp] methyl ester <=> Pimeloyl-[acyl-carrier protein] methyl ester. Reaction R10122. No gene is listed for this step.
10. Pimeloyl-[acyl-carrier protein] methyl ester <=> Pimeloyl-[acyl-carrier protein]. Pimeloyl-[acyl-carrier protein] methyl ester + H2O <=> Pimeloyl-[acyl-carrier protein] + Methanol (R09725, EC 3.1.1.85). Catalysed by pimeloyl-[acyl-carrier protein] methyl ester esterase: AUTU_15530.
